Methane metabolism in Clostridium botulinum
Subsystem of 1491.662 (emmamglass/PATHGENN), a genome-scale metabolic model of Clostridium botulinum. It holds 14 reactions and 26 genes.
The model file names no subsystems; reactions are grouped by the subsystem or pathway that their identifiers have in BiGG, VMH, KEGG or MetaCyc, so a group may be only a fragment of its pathway.
The model names genes by KEGG entries, such as cbo:CBO2218. These are probably homologs, not this organism's own genes.

reaction | equation | compartment | EC | gene rule | PMID
rxn33380_c: carbon-monoxide,water:ferredoxin oxidoreductase | CO2 + Reducedferredoxin + 3 H+ <=> CO + Oxidizedferredoxin + H2O | cytosol | 1.2.7.4 | cbo:CBO2218 or cbo:CBO1332 or cby:CLM_1506 | -
rxn31335_c: Fructose-Bisphosphate Aldolase, Putative | Glycerone-phosphate + Glyceraldehyde3-phosphate <=> D-fructose-1,6-bisphosphate | cytosol | 4.1.2.13 | cbi:CLJ_B0240 | -
rxn31218_c: Fructose-1,6-Bisphosphatase, Putative / D-Fructose-1,6-Bisphosphate 1-Phosphohydrolase, Putative / Fbpase, Putative | H2O + D-fructose-1,6-bisphosphate <=> Phosphate + D-fructose-6-phosphate | cytosol | 3.1.3.11 | cbo:CBO2616 or cby:CLM_0607 | -
rxn03644_c: D-Arabino-Hex-3-Ulose-6-Phosphate Isomerase | D-arabino-6-Phospho-hex-3-ulose <=> D-fructose-6-phosphate | cytosol | 5.3.1.27 | jeo:JMA_29160 or abi:Aboo_0638 or mew:MSWAN_0109 or metz:METMT2_0042 or spsy:AZE41_09420 | -
rxn34257_c: Phosphofructokinase | ATP + D-fructose-6-phosphate <=> ADP + H+ + D-fructose-1,6-bisphosphate | cytosol | 2.7.1.11 | cbj:H04402_02018 or cbo:CBO3373 | -
rxn15964_c: 5,10-methylenetetrahydromethanopterin:glycine hydroxymethyltransferase | H4MPT + L-Serine <=> 5,10-Methylenetetrahydromethanopterin + H2O + Glycine | cytosol | 2.1.2.-, 2.1.2.1 | aji:C0Z10_10315 or cbj:H04402_02685 | -
rxn07849_c: rxn07849 | Formylmethanofuran + H2O <=> Methanofuran + Formate | cytosol | 1.2.99.5 | dat:HRM2_03480 or cbj:H04402_01745 or dth:DICTH_1969 | -
rxn33750_c: Formate dehydrogenase (NADP+) | NADP + Formate => NADPH + CO2 | cytosol | 1.17.1.10, 1.2.1.43 | sus:Acid_3510 or dbr:Deba_1743 | -
rxn15963_c: Methanol:Coenzyme M Methyltransferase | CoM + Methanol => Methyl CoM + H2O | cytosol | 2.1.1.-, 2.1.1.90 | mmak:MMKA1_09200 or cby:CLM_1733 | -
rxn16845_c: dimethylamine:5-hydroxybenzimidazolylcobamide Co-methyltransferase | (CH3)2NH + CoM <=> Methanamine + Methyl CoM | cytosol | 2.1.1.249 | cby:CLM_1732 | -
rxn04036_c: (R)-2-phospho-3-sulfolactate phosphohydrolase | (2R)-Phosphosulfolactate + H2O => (2R)-3-Sulfolactate + Phosphate | cytosol | 3.1.3.71 | cby:CLM_4046 | -
rxn16235_c: (2S)-Lactyl-2-Diphospho-5'-Guanosine:7,8-Didemethyl-8-Hydroxy-5-Deazariboflavin Lactylphosphotransferase | 7,8-didemethyl-8-hydroxy-5-deazariboflavin + lactyl-(2)-diphospho-(5')-guanosine => 10-[(2S,3S,4R)-5-{[(1S)-1-carboxylatoethyl phosphonato]oxy}-2,3,4-trihydroxypentyl]-8-hydroxy- 2,4-dioxo-2H,3H,4H,10H-pyrimido[4,5-b]quinolin-3-ide + H+ + GMP | cytosol | 2.7.8.28 | metb:AW729_08505 | -
rxn16236_c: L-glutamate:coenzyme F420-0 ligase (GDP-forming) | 10-[(2S,3S,4R)-5-{[(1S)-1-carboxylatoethyl phosphonato]oxy}-2,3,4-trihydroxypentyl]-8-hydroxy- 2,4-dioxo-2H,3H,4H,10H-pyrimido[4,5-b]quinolin-3-ide + L-Glutamate + GTP => Coenzyme F420-1 + Phosphate + GDP + H+ | cytosol | 6.3.2.31 | metz:METMT2_1045 | -
rxn16237_c: L-glutamate:coenzyme F420-1 ligase (GDP-forming) | Coenzyme F420-1 + L-Glutamate + GTP => Coenzyme F420 + Phosphate + GDP + H+ | cytosol | 6.3.2.34 | metz:METMT2_1045 | -

Genes: cbo:CBO2218, cbo:CBO1332, cby:CLM_1506, cbi:CLJ_B0240, jeo:JMA_29160, abi:Aboo_0638, mew:MSWAN_0109, metz:METMT2_0042, spsy:AZE41_09420, aji:C0Z10_10315, cbj:H04402_02685, sus:Acid_3510, dbr:Deba_1743, metz:METMT2_1045, cbo:CBO2616, cby:CLM_0607, dat:HRM2_03480, cbj:H04402_01745, dth:DICTH_1969, mmak:MMKA1_09200, cby:CLM_1733, cby:CLM_4046, metb:AW729_08505, cbj:H04402_02018, cbo:CBO3373, cby:CLM_1732